Cardiolipin Biosynthesis CL(12:0/i-12:0/18:0/21:0) (PW268935)

Organism: Mus musculus
Category: Metabolic
Propagated by homology from PW194445

Description
Cardiolipin (CL) is an important component of the inner mitochondrial membrane where it constitutes about 20% of the total lipid composition. It is essential for the optimal function of numerous enzymes that are involved in mitochondrial energy metabolism (Wikipedia). Cardiolipin biosynthesis occurs mainly in the mitochondria, but there also exists an alternative synthesis route for CDP-diacylglycerol that takes place in the endoplasmic reticulum. This second route may supplement this pathway. All membrane-localized enzymes are coloured dark green in the image. First, dihydroxyacetone phosphate (or glycerone phosphate) from glycolysis is used by the cytosolic enzyme glycerol-3-phosphate dehydrogenase [NAD(+)] to synthesize sn-glycerol 3-phosphate. Second, the mitochondrial outer membrane enzyme glycerol-3-phosphate acyltransferase esterifies an acyl-group to the sn-1 position of sn-glycerol 3-phosphate to form 1-acyl-sn-glycerol 3-phosphate (lysophosphatidic acid or LPA). Third, the enzyme 1-acyl-sn-glycerol-3-phosphate acyltransferase converts LPA into phosphatidic acid (PA or 1,2-diacyl-sn-glycerol 3-phosphate) by esterifying an acyl-group to the sn-2 position of the glycerol backbone. PA is then transferred to the inner mitochondrial membrane to continue cardiolipin synthesis. Fourth, magnesium-dependent phosphatidate cytidylyltransferase catalyzes the conversion of PA into CDP-diacylglycerol. Fifth, CDP-diacylglycerol--glycerol-3-phosphate 3-phosphatidyltransferase synthesizes phosphatidylglycerophosphate (PGP). Sixth, phosphatidylglycerophosphatase and protein-tyrosine phosphatase dephosphorylates PGP to form phosphatidylglycerol (PG). Last, cardiolipin synthase catalyzes the synthesis of cardiolipin by transferring a phosphatidyl group from a second CDP-diacylglycerol to PG. It requires a divalent metal cation cofactor.